One subsystem of Path2Models BMID000000142367, a genome-scale metabolic model of Escherichia coli O18:K1:H7 (strain IHE3034 / ExPEC): 1 reaction and 2 genes.
The model assigns no subsystems; reactions are grouped by the KEGG pathway of their KEGG reaction, so a group may be only a fragment of its pathway. Arrows are two-way because the pipeline did not curate directions.

1. urea-1-carboxylate amidohydrolase, EC 3.5.1.54
   3 H(+) + urea-1-carboxylate + H2O <=> 2 CO(2) + 2 NH4(+)  (intracellular)
   Genes: MetaCyc_GI9T_714_MONOMER or MetaCyc_GI9T_715_MONOMER

Subsystem: Atrazine degradation